Naphthalene degradation in Lactobacillus helveticus
Subsystem of Lactobacillus helveticus strain M92 (Tjmoutinho/Lactobacillus), a genome-scale metabolic model of Lactobacillus helveticus. It holds 7 reactions and 2 genes.
The model file names no subsystems; reactions are grouped by the subsystem or pathway that their identifiers have in BiGG, VMH, KEGG or MetaCyc, so a group may be only a fragment of its pathway.

1. rxn04723 (rxn04723_c), EC 1.2.1.-
   H2O + NAD + 3-Methylsalicylaldehyde ⇌ NADH + 2 H+ + 3-Methylsalicylate  (cytosol)
   Genes: 1587_._159_._peg_._1792

2. (2-naphthyl)methanol:NAD+ oxidoreductase (rxn04736_c), EC 1.1.1.1
   NAD + (2-Naphthyl)methanol ⇌ NADH + H+ + 2-Naphthaldehyde  (cytosol)
   Genes: 1587_._159_._peg_._1033

3. rxn04737 (rxn04737_c), EC 1.2.1.-
   H2O + NAD + 2-Naphthaldehyde ⇌ NADH + 2 H+ + 2-Naphthoic acid  (cytosol)
   Genes: 1587_._159_._peg_._1792

4. salicylaldehyde:NAD+ oxidoreductase (rxn02107_c), EC 1.2.1.-, 1.2.1.65
   H2O + NAD + Salicylaldehyde ⇌ NADH + 2 H+ + SALC  (cytosol)
   Genes: 1587_._159_._peg_._1792

5. 1-hydroxymethylnaphthalene:NAD+ oxidoreductase (rxn04726_c), EC 1.1.1.1
   NAD + 1-Naphthalenemethanol ⇌ NADH + H+ + 1-Naphthaldehyde  (cytosol)
   Genes: 1587_._159_._peg_._1033

6. rxn04727 (rxn04727_c), EC 1.2.1.-
   H2O + NAD + 1-Naphthaldehyde ⇌ NADH + 2 H+ + 1-Naphthoic acid  (cytosol)
   Genes: 1587_._159_._peg_._1792

7. rxn04744 (rxn04744_c), EC 1.2.1.-
   H2O + NAD + 4-Hydroxymethylsalicylaldehyde ⇌ NADH + 2 H+ + 4-Hydroxymethylsalicylate  (cytosol)
   Genes: 1587_._159_._peg_._1792